Organism: Bos taurus
Category: Metabolite Pathway / Metabolic
Propagated by homology from SMP0041651

Summary
A triglyceride (TG, triacylglycerol, TAG, or triacylglyceride) is an ester derived from glycerol and three fatty acids. Triglycerides are the main constituents of body fat in humans and other animals, as well as vegetable fat. They are also present in the blood to enable the bidirectional transference of adipose fat and blood glucose from the liver, and are a major component of human skin oils (Wikipedia). De novo biosynthesis of triglycerides is also known as the phosphatidic acid pathway, and it is mainly associated with the liver and adipose tissue. All membrane-localized enzymes are coloured dark green in the image. First, dihydroxyacetone phosphate (or glycerone phosphate) from glycolysis is used by the cytosolic enzyme glycerol-3-phosphate dehydrogenase [NAD(+)] to synthesize sn-glycerol 3-phosphate. Second, the mitochondrial outer membrane enzyme glycerol-3-phosphate acyltransferase esterifies an acyl-group to the sn-1 position of sn-glycerol 3-phosphate to form 1-acyl-sn-glycerol 3-phosphate (lysophosphatidic acid or LPA). The next three steps are localized to the endoplasmic reticulum membrane. The enzyme 1-acyl-sn-glycerol-3-phosphate acyltransferase converts LPA into phosphatidic acid (1,2-diacyl-sn-glycerol 3-phosphate) by esterifying an acyl-group to the sn-2 position of the glycerol backbone. Next, magnesium-dependent phosphatidate phosphatase catalyzes the conversion of phosphatidic acid into diacylglycerol. Last, the enzyme diacylglycerol O-acyltransferase synthesizes triacylglycerol from diacylglycerol and a fatty acyl-CoA.

Reactions
1. NADH + Dihydroxyacetone phosphate + Hydrogen Ion => NAD + Glycerol 3-phosphate; enzyme: Glycerol-3-phosphate dehydrogenase [NAD(+)], cytoplasmic (GPD1)
2. Isodocosanoyl-CoA + Glycerol 3-phosphate => Coenzyme A + LPA(i-22:0/0:0); enzyme: Dihydroxyacetone phosphate acyltransferase (GNPAT)
3. Transport: LPA(i-22:0/0:0) [Mitochondrial Outer Membrane] => LPA(i-22:0/0:0) [Endoplasmic Reticulum Membrane]
4. LPA(i-22:0/0:0) + Tridecanoyl-CoA => Coenzyme A + PA(i-22:0/13:0); enzyme: 1-acyl-sn-glycerol-3-phosphate acyltransferase alpha (AGPAT1)
5. PA(i-22:0/13:0) + Water => DG(i-22:0/13:0/0:0) + Phosphate; enzyme: Lipin 1 (LPIN1)
6. Anteisopentadecanoyl-CoA + DG(i-22:0/13:0/0:0) => TG(i-22:0/13:0/a-15:0) + Coenzyme A; enzyme: Diacylglycerol O-acyltransferase 1 (DGAT1)

Linked pathways
Glycolysis via Dihydroxyacetone phosphate

Proteins
Glycerol-3-phosphate dehydrogenase [NAD(+)], cytoplasmic (GPD1, Q5EA88); Dihydroxyacetone phosphate acyltransferase (GNPAT, A4IF87); Lipin 1 (LPIN1, E1BPE8); Diacylglycerol O-acyltransferase 1 (DGAT1, Q8MK44); 1-acyl-sn-glycerol-3-phosphate acyltransferase alpha (AGPAT1, Q95JH2)

Metabolites
Anteisopentadecanoyl-CoA; Coenzyme A; DG(i-22:0/13:0/0:0); Dihydroxyacetone phosphate; Glycerol 3-phosphate; Hydrogen Ion; Isodocosanoyl-CoA; LPA(i-22:0/0:0); NAD; NADH; PA(i-22:0/13:0); Phosphate; TG(i-22:0/13:0/a-15:0); Tridecanoyl-CoA; Water

References
PMID 8944226, PMID 16305752, PMID 11860120, PMID 19393038, PMID 11827942, PMID 12077321

Pathway: De Novo Triacylglycerol Biosynthesis TG(i-22:0/13:0/a-15:0) (SMP0111511, PW112554)